Pathway: Metabolic pathways - Castellaniella defragrans (part 8 of 8)
KEGG pathway cdn01100
Organism: Castellaniella defragrans (Prokaryotes > Bacteria > Betaproteobacteria > Castellaniella)
Projected from a reference pathway through KEGG orthologs, so not all of it need apply to this organism.

[Further reactions]
  1,2-Diacyl-sn-glycerol <=> Phosphatidate. ATP + 1,2-Diacyl-sn-glycerol <=> ADP + Phosphatidate (R02240, EC 2.7.1.107). Catalysed by diacylglycerol kinase (ATP): BN940_17061.
  CDP-diacylglycerol <=> Phosphatidylglycerophosphate. CDP-diacylglycerol + sn-Glycerol 3-phosphate <=> CMP + Phosphatidylglycerophosphate (R01801, EC 2.7.8.5). Catalysed by CDP-diacylglycerol---glycerol-3-phosphate 3-phosphatidyltransferase: BN940_07316.
  Phosphatidylglycerophosphate <=> Phosphatidylglycerol. Phosphatidylglycerophosphate + H2O <=> Phosphatidylglycerol + Orthophosphate (R02029, EC 3.1.3.27). Catalysed by phosphatidylglycerophosphatase A: BN940_17121.
  Cardiolipin <=> Phosphatidylglycerol. 2 Phosphatidylglycerol <=> Cardiolipin + Glycerol (R07390, EC 2.7.8.-). Catalysed by cardiolipin synthase A/B: BN940_04636, BN940_13476.
  D-Glucose 6-phosphate <=> D-Glucose. ATP + D-Glucose <=> ADP + D-Glucose 6-phosphate (R00299, EC 2.7.1.2). Catalysed by glucokinase: BN940_05121.
  D-Glucose 6-phosphate <=> D-Fructose 6-phosphate (R00771, EC 5.3.1.9). Catalysed by glucose-6-phosphate isomerase: BN940_00186, BN940_13511.
  Glutathione <=> Cys-Gly. Glutathione + H2O <=> Cys-Gly + L-Glutamate (R00494, EC 3.4.19.13). Catalysed by gamma-glutamyltranspeptidase / glutathione hydrolase: BN940_00576.
  Cys-Gly <=> Glycine + L-Cysteine. Cys-Gly + H2O <=> L-Cysteine + Glycine (R00899, EC 3.4.11.1, 3.4.11.2). Catalysed by leucyl aminopeptidase: BN940_05501; aminopeptidase N: BN940_12181.
  Glutathione <=> (5-L-Glutamyl)-L-amino acid. Glutathione + L-Amino acid <=> Cys-Gly + (5-L-Glutamyl)-L-amino acid (R01262, EC 2.3.2.2). Catalysed by gamma-glutamyltranspeptidase / glutathione hydrolase: BN940_00576.
  Glutathione <=> R-S-Glutathione. RX + Glutathione <=> Halide + R-S-Glutathione (R03522, EC 2.5.1.18). Catalysed by glutathione S-transferase: BN940_04366, BN940_10341, BN940_10611, BN940_16246.
  R-S-Glutathione <=> R-S-Cysteinylglycine. R-S-Glutathione + H2O <=> R-S-Cysteinylglycine + L-Glutamate (R03916, EC 2.3.2.2). Catalysed by gamma-glutamyltranspeptidase / glutathione hydrolase: BN940_00576.
  R-S-Cysteinylglycine <=> S-Substituted L-cysteine. R-S-Cysteinylglycine + H2O <=> S-Substituted L-cysteine + Glycine (R04951, EC 3.4.11.1, 3.4.11.2). Catalysed by leucyl aminopeptidase: BN940_05501; aminopeptidase N: BN940_12181.
  Glutathione <=> 5-Oxoproline + Cys-Gly. Glutathione <=> Cys-Gly + 5-Oxoproline (R11861, EC 4.3.2.7). Catalysed by glutathione-specific gamma-glutamylcyclotransferase: BN940_14721.
  Nitroalkane <=> Nitrite. Ethylnitronate + Oxygen + Reduced FMN <=> Acetaldehyde + Nitrite + FMN + H2O (R00025, EC 1.13.12.16). Catalysed by nitronate monooxygenase: BN940_18056.
  Peptide <=> L-Proline. Peptide + H2O <=> L-Proline + Peptide (R00135, EC 3.4.11.5). Catalysed by proline iminopeptidase: BN940_16036.
  (R)-Malate <=> Pyruvate. (R)-Malate + NAD+ <=> Pyruvate + CO2 + NADH + H+ (R00215, EC 1.1.1.83). Catalysed by tartrate dehydrogenase/decarboxylase / D-malate dehydrogenase: BN940_01346.
  4-Carboxy-4-hydroxy-2-oxoadipate <=> Oxaloacetate. 4-Carboxy-4-hydroxy-2-oxoadipate <=> Oxaloacetate + Pyruvate (R00350, EC 4.1.3.17). Catalysed by 4-hydroxy-4-methyl-2-oxoglutarate aldolase: BN940_08541.
  4-Hydroxy-2-oxoglutarate <=> Glyoxylate. 4-Hydroxy-2-oxoglutarate <=> Pyruvate + Glyoxylate (R00470, EC 4.1.3.42). Catalysed by 2-dehydro-3-deoxyphosphogluconate aldolase / (4S)-4-hydroxy-2-oxoglutarate aldolase: BN940_05171.
  L-Asparagine <=> L-Aspartate. L-Asparagine + H2O <=> L-Aspartate + Ammonia (R00485, EC 3.5.1.1). Catalysed by L-asparaginase: BN940_03081.
  L-Asparagine <=> L-Aspartate. ATP + L-Aspartate + L-Glutamine + H2O <=> AMP + Diphosphate + L-Asparagine + L-Glutamate (R00578, EC 6.3.5.4). Catalysed by asparagine synthase (glutamine-hydrolysing): BN940_09461.
  ITP <=> IMP. ITP + H2O <=> IMP + Diphosphate (R00720, EC 3.6.1.66). Catalysed by XTP/dITP diphosphohydrolase: BN940_10466.
  ITP <=> IDP. ATP + IDP <=> ADP + ITP (R00722, EC 2.7.4.6). Catalysed by nucleoside-diphosphate kinase: BN940_08341.
  Ethanol <=> Acetaldehyde. Ethanol + NAD+ <=> Acetaldehyde + NADH + H+ (R00754, EC 1.1.1.1). Catalysed by S-(hydroxymethyl)glutathione dehydrogenase / alcohol dehydrogenase: BN940_16106; alcohol dehydrogenase, propanol-preferring: BN940_08446, BN940_10261; alcohol / (R,R)-butanediol / aldehyde dehydrogenase: BN940_10616.
  D-Ribose <=> D-Ribose 5-phosphate. ATP + D-Ribose <=> ADP + D-Ribose 5-phosphate (R01051, EC 2.7.1.15). Catalysed by ribokinase: BN940_08266.
  ADP-ribose <=> D-Ribose 5-phosphate. ADP-ribose + H2O <=> AMP + D-Ribose 5-phosphate (R01054, EC 3.6.1.13, 3.6.1.-). Catalysed by ADP-ribose diphosphatase: BN940_03821.
  Butanal <=> Butanoyl-CoA. Butanal + CoA + NAD+ <=> Butanoyl-CoA + NADH + H+ (R01172, EC 1.2.1.10, 1.2.1.87). Catalysed by acetaldehyde/propanal dehydrogenase: BN940_14426.
  O-Acetyl-L-homoserine <=> L-Homocysteine. O-Acetyl-L-homoserine + Hydrogen sulfide <=> L-Homocysteine + Acetate (R01287, EC 2.5.1.49). Catalysed by O-acetylhomoserine (thiol)-lyase: BN940_07616, BN940_17181.
  Acyl-[acyl-carrier protein] <=> trans-2,3-Dehydroacyl-[acyl-carrier protein]. Acyl-[acyl-carrier protein] + NADP+ <=> trans-2,3-Dehydroacyl-[acyl-carrier protein] + NADPH + H+ (R01404, EC 1.3.1.10). Catalysed by enoyl-[acyl-carrier protein] reductase I: BN940_17576.
  5-Methylcytosine <=> Thymine. 5-Methylcytosine + H2O <=> Thymine + Ammonia (R01411, EC 3.5.4.1). Catalysed by cytosine/creatinine deaminase: BN940_12026.
  Cob(I)alamin <=> Cobamide coenzyme. ATP + Cob(I)alamin <=> Triphosphate + Cobamide coenzyme (R01492, EC 2.5.1.17). Catalysed by cob(I)alamin adenosyltransferase: BN940_02186.
  Deoxycytidine <=> dCMP. dCMP + H2O <=> Deoxycytidine + Orthophosphate (R01664, EC 3.1.3.5). Catalysed by 5'/3'-nucleotidase: BN940_08751.
  Pyridoxal <=> Pyridoxine. Pyridoxine + NADP+ <=> Pyridoxal + NADPH + H+ (R01708, EC 1.1.1.65). Catalysed by pyridoxine 4-dehydrogenase: BN940_01266.
  Pyridoxal <=> Pyridoxamine. Pyridoxamine + H2O + Oxygen <=> Pyridoxal + Ammonia + Hydrogen peroxide (R01710, EC 1.4.3.5). Catalysed by pyridoxamine 5'-phosphate oxidase: BN940_14726.
  Pyridoxal <=> Pyridoxine. Pyridoxine + Oxygen <=> Pyridoxal + Hydrogen peroxide (R01711, EC 1.4.3.5). Catalysed by pyridoxamine 5'-phosphate oxidase: BN940_14726.
  (R)-S-Lactoylglutathione <=> (R)-Lactate. (R)-S-Lactoylglutathione + H2O <=> Glutathione + (R)-Lactate (R01736, EC 3.1.2.6). Catalysed by hydroxyacylglutathione hydrolase: BN940_17566.
  2-Keto-D-gluconic acid <=> D-Gluconic acid. D-Gluconic acid + FAD <=> 2-Keto-D-gluconic acid + FADH2 (R01741, EC 1.1.99.3). Catalysed by gluconate 2-dehydrogenase alpha chain: BN940_06836; gluconate 2-dehydrogenase gamma chain: BN940_06841.
  O-Acetyl-L-homoserine <=> L-Homoserine. Acetyl-CoA + L-Homoserine <=> CoA + O-Acetyl-L-homoserine (R01776, EC 2.3.1.31). Catalysed by homoserine O-acetyltransferase/O-succinyltransferase: BN940_18016.
  Quinate <=> 3-Dehydroquinate. Quinate + NAD+ <=> 3-Dehydroquinate + NADH + H+ (R01872, EC 1.1.1.24). Catalysed by quinate/shikimate dehydrogenase (NAD+): BN940_00686.
  O-Acetyl-L-homoserine <=> L-Homocysteine. O-Acetyl-L-homoserine + Thiosulfate + Thioredoxin + H+ <=> L-Homocysteine + Sulfite + Thioredoxin disulfide + Acetate (R02026). Catalysed by O-acetylhomoserine (thiol)-lyase: BN940_07616, BN940_17181.
  Imidazole-4-acetaldehyde <=> Imidazole-4-acetate. Imidazole-4-acetaldehyde + NAD+ + H2O <=> Imidazole-4-acetate + NADH + H+ (R04065, EC 1.2.1.3). Catalysed by aldehyde dehydrogenase (NAD+): BN940_01341.
  Nicotinamide-beta-riboside <=> Nicotinamide D-ribonucleotide. Nicotinamide D-ribonucleotide + H2O <=> Nicotinamide-beta-riboside + Orthophosphate (R02323, EC 3.1.3.5). Catalysed by 5'/3'-nucleotidase: BN940_08751.
  Nicotinamide D-ribonucleotide <=> NAD+. ATP + Nicotinamide D-ribonucleotide <=> Diphosphate + NAD+ (R00137, EC 2.7.7.18). Catalysed by nicotinate-nucleotide adenylyltransferase: BN940_12216.
  Nicotinamide D-ribonucleotide <=> Nicotinate D-ribonucleotide. Nicotinamide D-ribonucleotide + H2O <=> Nicotinate D-ribonucleotide + Ammonia (R02322, EC 3.5.1.42). Catalysed by nicotinamide-nucleotide amidase: BN940_13521, BN940_17116.
  2,4-Diketo-3-deoxy-L-fuconate <=> (S)-Lactate. 2,4-Diketo-3-deoxy-L-fuconate + H2O <=> (S)-Lactate + Pyruvate (R10691, EC 3.7.1.26). Catalysed by 2,4-didehydro-3-deoxy-L-rhamnonate hydrolase: BN940_03716.
  Deoxyuridine <=> dUMP. dUMP + H2O <=> Deoxyuridine + Orthophosphate (R02102, EC 3.1.3.5). Catalysed by 5'/3'-nucleotidase: BN940_08751.
  (R)-Lactaldehyde <=> Methylglyoxal. (R)-Lactaldehyde + NAD+ <=> Methylglyoxal + NADH + H+ (R02527, EC 1.1.1.79). Catalysed by glyoxylate/hydroxypyruvate reductase: BN940_07521.
  (R)-S-Lactoylglutathione <=> Methylglyoxal. (R)-S-Lactoylglutathione <=> Glutathione + Methylglyoxal (R02530, EC 4.4.1.5). Catalysed by lactoylglutathione lyase: BN940_16541.
  2-Keto-D-gluconic acid <=> 6-Phospho-2-dehydro-D-gluconate. ATP + 2-Keto-D-gluconic acid <=> ADP + 6-Phospho-2-dehydro-D-gluconate (R02658, EC 2.7.1.13). Catalysed by dehydrogluconokinase: BN940_05161.
  6-Phospho-2-dehydro-D-gluconate <=> 6-Phospho-D-gluconate. 6-Phospho-D-gluconate + NAD+ <=> 6-Phospho-2-dehydro-D-gluconate + NADH + H+ (R02032, EC 1.1.1.43). Catalysed by phosphogluconate 2-dehydrogenase: BN940_05166.
  6-Phospho-2-dehydro-D-gluconate <=> 6-Phospho-D-gluconate. 6-Phospho-D-gluconate + NADP+ <=> 6-Phospho-2-dehydro-D-gluconate + NADPH + H+ (R02034, EC 1.1.1.43). Catalysed by phosphogluconate 2-dehydrogenase: BN940_05166.
  beta-D-Fructose 6-phosphate <=> alpha-D-Glucose 6-phosphate. alpha-D-Glucose 6-phosphate <=> beta-D-Fructose 6-phosphate (R02740, EC 5.3.1.9). Catalysed by glucose-6-phosphate isomerase: BN940_00186, BN940_13511.
  2-Deoxy-D-ribose 5-phosphate <=> Deoxyribose. 2-Deoxy-D-ribose 5-phosphate + ADP <=> Deoxyribose + ATP (R02750, EC 2.7.1.15). Catalysed by ribokinase: BN940_08266.
  3-Oxoacyl-[acyl-carrier protein] <=> (3R)-3-Hydroxyacyl-[acyl-carrier protein]. (3R)-3-Hydroxyacyl-[acyl-carrier protein] + NADP+ <=> 3-Oxoacyl-[acyl-carrier protein] + NADPH + H+ (R02767, EC 1.1.1.100). Catalysed by 3-oxoacyl-[acyl-carrier protein] reductase: BN940_01336, BN940_01441, BN940_05416, BN940_06701, BN940_06761, BN940_15416.
  (3R)-3-Hydroxyacyl-[acyl-carrier protein] <=> trans-2,3-Dehydroacyl-[acyl-carrier protein]. (3R)-3-Hydroxyacyl-[acyl-carrier protein] <=> trans-2,3-Dehydroacyl-[acyl-carrier protein] + H2O (R10208, EC 4.2.1.59). Catalysed by 3-hydroxyacyl-[acyl-carrier protein] dehydratase / trans-2-decenoyl-[acyl-carrier protein] isomerase: BN940_10516; 3-hydroxyacyl-[acyl-carrier-protein] dehydratase: BN940_09936.
  UDP-N-acetylmuramoyl-L-alanine <=> UDP-N-acetylmuramoyl-L-alanyl-D-glutamate. ATP + UDP-N-acetylmuramoyl-L-alanine + D-Glutamate <=> ADP + Orthophosphate + UDP-N-acetylmuramoyl-L-alanyl-D-glutamate (R02783, EC 6.3.2.9). Catalysed by UDP-N-acetylmuramoylalanine--D-glutamate ligase: BN940_16721.
  UDPMurNAc(oyl-L-Ala-D-gamma-Glu-L-Lys-D-Ala-D-Ala) <=> MurAc(oyl-L-Ala-D-gamma-Glu-L-Lys-D-Ala-D-Ala)-diphospho-undecaprenol. UDPMurNAc(oyl-L-Ala-D-gamma-Glu-L-Lys-D-Ala-D-Ala) + di-trans,poly-cis-Undecaprenyl phosphate <=> UMP + MurAc(oyl-L-Ala-D-gamma-Glu-L-Lys-D-Ala-D-Ala)-diphospho-undecaprenol (R05629, EC 2.7.8.13). Catalysed by phospho-N-acetylmuramoyl-pentapeptide-transferase: BN940_16726.
  MurAc(oyl-L-Ala-D-gamma-Glu-L-Lys-D-Ala-D-Ala)-diphospho-undecaprenol <=> Undecaprenyl-diphospho-N-acetylmuramoyl-(N-acetylglucosamine)-L-alanyl-gamma-D-glutamyl-L-lysyl-D-alanyl-D-alanine. MurAc(oyl-L-Ala-D-gamma-Glu-L-Lys-D-Ala-D-Ala)-diphospho-undecaprenol + UDP-N-acetyl-alpha-D-glucosamine <=> Undecaprenyl-diphospho-N-acetylmuramoyl-(N-acetylglucosamine)-L-alanyl-gamma-D-glutamyl-L-lysyl-D-alanyl-D-alanine + UDP (R05662, EC 2.4.1.227). Catalysed by UDP-N-acetylglucosamine--N-acetylmuramyl-(pentapeptide) pyrophosphoryl-undecaprenol N-acetylglucosamine transferase: BN940_16711.
  XTP <=> Xanthosine 5'-phosphate. XTP + H2O <=> Xanthosine 5'-phosphate + Diphosphate (R02720, EC 3.6.1.66). Catalysed by XTP/dITP diphosphohydrolase: BN940_10466.
  Pantetheine <=> Pantetheine 4'-phosphate. ATP + Pantetheine <=> ADP + Pantetheine 4'-phosphate (R02971, EC 2.7.1.33). Catalysed by type III pantothenate kinase: BN940_02116.
  UDP-N-acetylmuramoyl-L-alanine <=> UDP-N-acetylmuramate. ATP + UDP-N-acetylmuramate + L-Alanine <=> ADP + Orthophosphate + UDP-N-acetylmuramoyl-L-alanine (R03193, EC 6.3.2.8). Catalysed by UDP-N-acetylmuramate--alanine ligase: BN940_16706.
  4-Trimethylammoniobutanal <=> 4-Trimethylammoniobutanoate. 4-Trimethylammoniobutanal + NAD+ + H2O <=> 4-Trimethylammoniobutanoate + NADH + H+ (R03283, EC 1.2.1.3). Catalysed by aldehyde dehydrogenase (NAD+): BN940_01341.
  2-Carboxy-2,5-dihydro-5-oxofuran-2-acetate <=> 2-Oxo-2,3-dihydrofuran-5-acetate. 2-Carboxy-2,5-dihydro-5-oxofuran-2-acetate <=> 2-Oxo-2,3-dihydrofuran-5-acetate + CO2 (R03470, EC 4.1.1.44). Catalysed by 4-carboxymuconolactone decarboxylase: BN940_15186.
  3'-AMP <=> Adenosine. 3'-AMP + H2O <=> Adenosine + Orthophosphate (R01562, EC 3.1.3.6). Catalysed by 5'/3'-nucleotidase: BN940_08751.
  3'-UMP <=> Uridine. 3'-UMP + H2O <=> Uridine + Orthophosphate (R01877, EC 3.1.3.6). Catalysed by 5'/3'-nucleotidase: BN940_08751.
  Carbamate <=> Carbamoyl phosphate. ATP + Carbamate <=> ADP + Carbamoyl phosphate (R01395, EC 6.3.5.5). Catalysed by carbamoyl-phosphate synthase large subunit: BN940_04416; carbamoyl-phosphate synthase small subunit: BN940_04411.
  L-Selenocysteine <=> L-Alanine + Hydrogen selenide. L-Selenocysteine + Reduced acceptor <=> Hydrogen selenide + L-Alanine + Acceptor (R03599, EC 4.4.1.16). Catalysed by cysteine desulfurase / selenocysteine lyase: BN940_09066.
  Hydrogen selenide <=> Selenophosphoric acid. ATP + Hydrogen selenide + H2O <=> AMP + Selenophosphoric acid + Orthophosphate (R03595, EC 2.7.9.3). Catalysed by selenide, water dikinase: BN940_07591.
  Glutaminyl-tRNA <=> L-Glutamine. ATP + L-Glutamine + tRNA(Gln) <=> AMP + Diphosphate + Glutaminyl-tRNA (R03652, EC 6.1.1.18). Catalysed by glutaminyl-tRNA synthetase: BN940_14611.
  2-Dehydro-3-deoxy-L-fuconate <=> L-Fuconate. L-Fuconate <=> 2-Dehydro-3-deoxy-L-fuconate + H2O (R03688, EC 4.2.1.68). Catalysed by L-fuconate dehydratase: BN940_03721.
  Phylloquinone <=> Phylloquinol. Phylloquinone + NADH + H+ <=> Phylloquinol + NAD+ (R03816, EC 1.6.5.2). Catalysed by NAD(P)H dehydrogenase (quinone): BN940_06956; NAD(P)H dehydrogenase (quinone): BN940_08046.
  Glutaminyl-tRNA <=> L-Glutamyl-tRNA(Gln). Glutaminyl-tRNA + L-Glutamate + Orthophosphate + ADP <=> L-Glutamyl-tRNA(Gln) + L-Glutamine + ATP + H2O (R03905, EC 6.3.5.7). Catalysed by aspartyl-tRNA(Asn)/glutamyl-tRNA(Gln) amidotransferase subunit A: BN940_16291, BN940_17956; aspartyl-tRNA(Asn)/glutamyl-tRNA(Gln) amidotransferase subunit B: BN940_17961; aspartyl-tRNA(Asn)/glutamyl-tRNA(Gln) amidotransferase subunit C: BN940_17951.
  3'-CMP <=> Cytidine. 3'-CMP + H2O <=> Cytidine + Orthophosphate (R02370, EC 3.1.3.6). Catalysed by 5'/3'-nucleotidase: BN940_08751.
  3-Hydroxyisovaleryl-CoA <=> 3-Methylcrotonyl-CoA. 3-Hydroxyisovaleryl-CoA <=> 3-Methylcrotonyl-CoA + H2O (R04137, EC 4.2.1.17). Catalysed by enoyl-CoA hydratase: BN940_17451; 3-hydroxyacyl-CoA dehydrogenase / enoyl-CoA hydratase / 3-hydroxybutyryl-CoA epimerase: BN940_00546, BN940_14026.
  (2S,3S)-3-Hydroxy-2-methylbutanoyl-CoA <=> 2-Methylacetoacetyl-CoA. (2S,3S)-3-Hydroxy-2-methylbutanoyl-CoA + NAD+ <=> 2-Methylacetoacetyl-CoA + NADH + H+ (R04203, EC 1.1.1.35). Catalysed by 3-hydroxyacyl-CoA dehydrogenase / enoyl-CoA hydratase / 3-hydroxybutyryl-CoA epimerase: BN940_00546, BN940_14026.
  (2S,3S)-3-Hydroxy-2-methylbutanoyl-CoA <=> 2-Methylbut-2-enoyl-CoA. (2S,3S)-3-Hydroxy-2-methylbutanoyl-CoA <=> 2-Methylbut-2-enoyl-CoA + H2O (R04204, EC 4.2.1.17). Catalysed by enoyl-CoA hydratase: BN940_17451; 3-hydroxyacyl-CoA dehydrogenase / enoyl-CoA hydratase / 3-hydroxybutyryl-CoA epimerase: BN940_00546, BN940_14026.
  2-Methylbut-2-enoyl-CoA <=> (S)-2-Methylbutanoyl-CoA. (S)-2-Methylbutanoyl-CoA + Acceptor <=> 2-Methylbut-2-enoyl-CoA + Reduced acceptor (R03172, EC 1.3.8.7). Catalysed by acyl-CoA dehydrogenase: BN940_14066, BN940_14186.
  2-Hydroxy-2-hydropyrone-4,6-dicarboxylate <=> 2-Pyrone-4,6-dicarboxylate. 2-Hydroxy-2-hydropyrone-4,6-dicarboxylate + NAD+ <=> 2-Pyrone-4,6-dicarboxylate + NADH + H+ (R04278, EC 1.1.1.312). Catalysed by 2-hydroxy-4-carboxymuconate semialdehyde hemiacetal dehydrogenase: BN940_08561.
  2-Pyrone-4,6-dicarboxylate <=> (1E)-4-Oxobut-1-ene-1,2,4-tricarboxylate. 2-Pyrone-4,6-dicarboxylate + H2O <=> (1E)-4-Oxobut-1-ene-1,2,4-tricarboxylate (R04277, EC 3.1.1.57). Catalysed by 2-pyrone-4,6-dicarboxylate lactonase: BN940_08546.
  (1E)-4-Oxobut-1-ene-1,2,4-tricarboxylate <=> (1E,3E)-4-Hydroxybuta-1,3-diene-1,2,4-tricarboxylate (R07839, EC 5.3.2.8). Catalysed by 4-oxalomesaconate tautomerase: BN940_08531.
  2-Hydroxy-2-hydropyrone-4,6-dicarboxylate <=> 2-Pyrone-4,6-dicarboxylate. 2-Hydroxy-2-hydropyrone-4,6-dicarboxylate + NADP+ <=> 2-Pyrone-4,6-dicarboxylate + NADPH + H+ (R04279, EC 1.1.1.312). Catalysed by 2-hydroxy-4-carboxymuconate semialdehyde hemiacetal dehydrogenase: BN940_08561.
  4-Carboxy-4-hydroxy-2-oxoadipate <=> (1E)-4-Oxobut-1-ene-1,2,4-tricarboxylate. 4-Carboxy-4-hydroxy-2-oxoadipate <=> (1E)-4-Oxobut-1-ene-1,2,4-tricarboxylate + H2O (R04478, EC 4.2.1.83). Catalysed by 4-oxalmesaconate hydratase: BN940_08536.
  3-(3-Hydroxyphenyl)propanoic acid <=> 3-(2,3-Dihydroxyphenyl)propanoate. 3-(3-Hydroxyphenyl)propanoic acid + Oxygen + NADH + H+ <=> 3-(2,3-Dihydroxyphenyl)propanoate + H2O + NAD+ (R06786, EC 1.14.13.127). Catalysed by 3-(3-hydroxy-phenyl)propionate hydroxylase: BN940_02586.
  Phenylpropanoate <=> cis-3-(Carboxy-ethyl)-3,5-cyclo-hexadiene-1,2-diol. Phenylpropanoate + Oxygen + NADH + H+ <=> cis-3-(Carboxy-ethyl)-3,5-cyclo-hexadiene-1,2-diol + NAD+ (R06782, EC 1.14.12.19). Catalysed by 3-phenylpropionate/trans-cinnamate dioxygenase ferredoxin reductase component: BN940_14201.
  5-Hydroxyindoleacetaldehyde <=> 5-Hydroxyindoleacetate. 5-Hydroxyindoleacetaldehyde + NAD+ + H2O <=> 5-Hydroxyindoleacetate + H+ + NADH (R04903, EC 1.2.1.3). Catalysed by aldehyde dehydrogenase (NAD+): BN940_01341.
  L-Selenocystathionine <=> Selenohomocysteine. L-Selenocystathionine + H2O <=> Selenohomocysteine + Ammonia + Pyruvate (R04941, EC 4.4.1.13). Catalysed by cysteine-S-conjugate beta-lyase: BN940_01531.
  Selenohomocysteine <=> L-Selenomethionine. Selenohomocysteine + 5-Methyltetrahydropteroyltri-L-glutamate <=> L-Selenomethionine + Tetrahydropteroyltri-L-glutamate (R09365, EC 2.1.1.13, 2.1.1.14). Catalysed by 5-methyltetrahydrofolate--homocysteine methyltransferase: BN940_03551; 5-methyltetrahydropteroyltriglutamate--homocysteine methyltransferase: BN940_09501.
  L-Selenomethionine <=> Selenomethionyl-tRNA(Met). ATP + L-Selenomethionine + tRNA(Met) <=> AMP + Diphosphate + Selenomethionyl-tRNA(Met) (R04773, EC 6.1.1.10). Catalysed by methionyl-tRNA synthetase: BN940_15256.
  Guanosine 3'-phosphate <=> Guanosine. Guanosine 3'-phosphate + H2O <=> Guanosine + Orthophosphate (R02148, EC 3.1.3.6). Catalysed by 5'/3'-nucleotidase: BN940_08751.
  trans-3-Chloroacrylic acid <=> trans-3-Chloroallyl aldehyde. trans-3-Chloroallyl aldehyde + H2O <=> trans-3-Chloroacrylic acid + 2 H+ (R05237, EC 1.2.1.3). Catalysed by aldehyde dehydrogenase (NAD+): BN940_01341.
  trans-3-Chloroallyl aldehyde <=> trans-3-Chloro-2-propene-1-ol. trans-3-Chloro-2-propene-1-ol + NAD+ <=> trans-3-Chloroallyl aldehyde + NADH + H+ (R05233, EC 1.1.1.1). Catalysed by S-(hydroxymethyl)glutathione dehydrogenase / alcohol dehydrogenase: BN940_16106; alcohol dehydrogenase, propanol-preferring: BN940_08446, BN940_10261.
  cis-3-Chloroacrylic acid <=> cis-3-Chloroallyl aldehyde. cis-3-Chloroallyl aldehyde + H2O <=> cis-3-Chloroacrylic acid + 2 H+ (R05238, EC 1.2.1.3). Catalysed by aldehyde dehydrogenase (NAD+): BN940_01341.
  cis-3-Chloroallyl aldehyde <=> cis-3-Chloro-2-propene-1-ol. cis-3-Chloro-2-propene-1-ol + NAD+ <=> cis-3-Chloroallyl aldehyde + NADH + H+ (R05234, EC 1.1.1.1). Catalysed by S-(hydroxymethyl)glutathione dehydrogenase / alcohol dehydrogenase: BN940_16106; alcohol dehydrogenase, propanol-preferring: BN940_08446, BN940_10261.
  Chloroacetic acid <=> Chloroacetaldehyde. Chloroacetaldehyde + NAD+ + H2O <=> Chloroacetic acid + NADH + H+ (R05286, EC 1.2.1.3). Catalysed by aldehyde dehydrogenase (NAD+): BN940_01341.
  4-Chlorocatechol <=> 5-Chloro-2-hydroxymuconic semialdehyde. 4-Chlorocatechol + Oxygen <=> 5-Chloro-2-hydroxymuconic semialdehyde (R05406, EC 1.13.11.2). Catalysed by catechol 2,3-dioxygenase: BN940_04336.
  D-Galactarate <=> 5-Dehydro-4-deoxy-D-glucarate. D-Galactarate <=> 5-Dehydro-4-deoxy-D-glucarate + H2O (R05608, EC 4.2.1.42). Catalysed by galactarate dehydratase: BN940_03881.
  (R,R)-Tartaric acid <=> 2-Hydroxy-3-oxosuccinate. (R,R)-Tartaric acid + NAD+ <=> 2-Hydroxy-3-oxosuccinate + NADH + H+ (R06180, EC 1.1.1.93). Catalysed by tartrate dehydrogenase/decarboxylase / D-malate dehydrogenase: BN940_01346.
  FADH2 <=> FAD. FADH2 + NAD+ <=> FAD + NADH + H+ (R09748, EC 1.5.1.36). Catalysed by 4-hydroxyphenylacetate 3-hydroxylase, reductase component: BN940_14336.
  Reduced riboflavin <=> Riboflavin. Reduced riboflavin + NAD+ <=> Riboflavin + NADH + H+ (R09750, EC 1.5.1.36). Catalysed by 4-hydroxyphenylacetate 3-hydroxylase, reductase component: BN940_14336.
  2-Dehydro-3-deoxy-L-fuconate <=> 2,4-Diketo-3-deoxy-L-fuconate. 2-Dehydro-3-deoxy-L-fuconate + NAD+ <=> 2,4-Diketo-3-deoxy-L-fuconate + NADH + H+ (R10690, EC 1.1.1.434). Catalysed by 2-dehydro-3-deoxy-L-fuconate 4-dehydrogenase: BN940_03711.
  L-Allothreonine <=> L-2-Amino-3-oxobutanoic acid. L-Allothreonine + NADP+ <=> L-2-Amino-3-oxobutanoic acid + NADPH + H+ (R10851, EC 1.1.1.381). Catalysed by 3-hydroxy acid dehydrogenase / malonic semialdehyde reductase: BN940_07676.
  (S)-2-Aminobutanoate <=> 2-Oxobutanoate. (S)-2-Aminobutanoate + 2-Oxoglutarate <=> 2-Oxobutanoate + L-Glutamate (R10991, EC 2.6.1.42). Catalysed by branched-chain amino acid aminotransferase: BN940_14476.
  (S)-2-Aminobutanoate <=> gamma-L-Glutamyl-L-2-aminobutyrate. ATP + L-Glutamate + (S)-2-Aminobutanoate <=> ADP + Orthophosphate + gamma-L-Glutamyl-L-2-aminobutyrate (R10993, EC 6.3.2.2). Catalysed by glutamate---cysteine ligase: BN940_18031.
  gamma-L-Glutamyl-L-2-aminobutyrate <=> Ophthalmate. ATP + gamma-L-Glutamyl-L-2-aminobutyrate + Glycine <=> ADP + Orthophosphate + Ophthalmate (R10994, EC 6.3.2.3). Catalysed by glutathione synthase: BN940_08931.
  H. pylori KDO2-lipid IVA <=> Stearoyl-KDO2-lipid IVA. Octadecanoyl-[acyl-carrier protein] + H. pylori KDO2-lipid IVA <=> Stearoyl-KDO2-lipid IVA + Acyl-carrier protein (R12193, EC 2.3.1.-). Catalysed by Kdo2-lipid IVA lauroyltransferase/acyltransferase: BN940_02301, BN940_02306.
  Acyl-[acyl-carrier protein] <=> Acyl phosphate. Acyl-[acyl-carrier protein] + Orthophosphate <=> Acyl phosphate + Acyl-carrier protein (R12240, EC 2.3.1.274). Catalysed by phosphate acyltransferase: BN940_05401.
  Acyl-[acyl-carrier protein] + Malonyl-[acyl-carrier protein] <=> 3-Oxoacyl-[acyl-carrier protein] + CO2 + Acyl-carrier protein (R02768, EC 2.3.1.179, 2.3.1.41). Catalysed by 3-oxoacyl-[acyl-carrier-protein] synthase I: BN940_10511; 3-oxoacyl-[acyl-carrier-protein] synthase II: BN940_05431.

[Other genes on the map]
  BN940_07341: Cytochrome c oxidase subunit CcoN [K00404; EC 7.1.1.9]
  BN940_16491: Cytochrome c oxidase subunit CcoN [K00404; EC 7.1.1.9]
  BN940_07346: Cytochrome c oxidase subunit CcoO [K00405]
  BN940_16486: Cytochrome c oxidase subunit CcoO [K00405]
  BN940_07356: Cytochrome c oxidase subunit CcoP [K00406]
  BN940_07351: Cytochrome c oxidase subunit CcoQ [K00407]
  BN940_01791: Ubiquinol-cytochrome C reductase iron-sulfur subunit [K00411; EC 7.1.1.8]
  BN940_01786: Ubiquinol--cytochrome c reductase, cytochrome B subunit [K00412]
  BN940_01781: ubiquinol cytochrome C oxidoreductase, cytochrome C1 subunit [K00413]
  Fatty acid desaturase (BN940_11346): Delta-9 fatty acid desaturase [K00507; EC 1.14.19.1]
  BN940_17376: ATP synthase A chain [K02108]
  BN940_17366: ATP synthase B chain [K02109]
  BN940_17371: ATP synthase C chain [K02110]
  BN940_17356: ATP synthase alpha chain [K02111; EC 7.1.2.2, 7.2.2.1]
  BN940_17346: ATP synthase beta chain [K02112; EC 7.1.2.2, 7.2.2.1]
  BN940_17361: ATP synthase delta chain [K02113]
  BN940_17341: ATP synthase epsilon chain [K02114]
  BN940_17351: ATP synthase gamma chain [K02115]
  BN940_02056: Cytochrome c oxidase polypeptide I [K02274; EC 7.1.1.9]
  BN940_02351: Cytochrome c oxidase chain I [K02274; EC 7.1.1.9]
  BN940_02061: Cytochrome c oxidase polypeptide II [K02275; EC 7.1.1.9]
  BN940_02346: Cytochrome c oxidase chain II [K02275; EC 7.1.1.9]
  BN940_02041: Cytochrome c oxidase polypeptide III [K02276; EC 7.1.1.9]
  BN940_07071: Halocyanin [K02638]
  BN940_02096: Lipopolysaccharide heptosyltransferase I [K02841; EC 2.4.99.23]
  BN940_12301: ADP-heptose--lipooligosaccharide heptosyltransferase II [K02843; EC 2.4.99.24]
  BN940_16736: Cell division protein FtsI [Peptidoglycan synthetase] [K03587; EC 3.4.16.4]
  BN940_17776: Monofunctional biosynthetic peptidoglycan transglycosylase [K03814; EC 2.4.99.28]
  BN940_08501: Probable vanillate O-demethylase oxygenase subunit oxidoreductase protein [K03862; EC 1.14.13.82]
  BN940_08506: Vanillate O-demethylase oxidoreductase [K03863]
  BN940_01851: Multimodular transpeptidase-transglycosylase [K05366; EC 2.4.99.28, 3.4.16.4]
  BN940_09421: Multimodular transpeptidase-transglycosylase [K05367; EC 2.4.99.28]
  BN940_17931: Penicillin-binding protein 2 [K05515; EC 3.4.16.4]
  BN940_02131: D-alanyl-D-alanine carboxypeptidase [K07258; EC 3.4.16.4]
  BN940_15506: D-alanyl-D-alanine carboxypeptidase [K07259; EC 3.4.16.4, 3.4.21.-]
  BN940_10301: cytochrome c, class I [K08738]
  BN940_16871: Cytochrome c551/c552 [K08738]
  BN940_04261: vanillate/3-O-methylgallate O-demethylase [K15066; EC 2.1.1.341]
  BN940_07821: Putative lipid carrier protein [K24843]

[Modules complete in this genome]
  Valine/isoleucine biosynthesis, pyruvate => valine / 2-oxobutanoate => isoleucine (M00019)
  Serine biosynthesis, glycerate-3P => serine (M00020)
  Cysteine biosynthesis, serine => cysteine (M00021)
  Shikimate pathway, phosphoenolpyruvate + erythrose-4P => chorismate (M00022)
  Tryptophan biosynthesis, chorismate => tryptophan (M00023)
  Phenylalanine biosynthesis, chorismate => phenylpyruvate => phenylalanine (M00024)
  Tyrosine biosynthesis, chorismate => HPP => tyrosine (M00025)
  Histidine biosynthesis, PRPP => histidine (M00026)
  Ornithine biosynthesis, glutamate => ornithine (M00028)
  De novo purine biosynthesis, PRPP + glutamine => IMP (M00048)
  Adenine ribonucleotide biosynthesis, IMP => ADP,ATP (M00049)
  Guanine ribonucleotide biosynthesis, IMP => GDP,GTP (M00050)
  Pyrimidine ribonucleotide biosynthesis, UMP => UDP/UTP,CDP/CTP (M00052)
  Cytochrome c oxidase, cbb3-type (M00156)
  Ectoine biosynthesis, aspartate => ectoine (M00033)
  Deoxyribonucleotide biosynthesis, ADP/GDP/CDP/UDP => dATP/dGTP/dCTP/dUTP (M00053)
  beta-Oxidation, acyl-CoA synthesis (M00086)
  CMP-KDO biosynthesis, ribulose-5P => CMP-KDO (M00063)
  ADP-LDmanHep biosynthesis, sedoheptulose-7P => ADP-LDmanHep (M00064)
  Tyrosine degradation, tyrosine => homogentisate (M00044)
  NADH:quinone oxidoreductase, prokaryotes (M00144)
  Succinate dehydrogenase, prokaryotes (M00149)
  Citrate cycle, first carbon oxidation, oxaloacetate => 2-oxoglutarate (M00010)
  Citrate cycle, second carbon oxidation, 2-oxoglutarate => oxaloacetate (M00011)
  Glyoxylate cycle (M00012)
  Glycolysis, core module involving three-carbon compounds (M00002)
  Pentose phosphate pathway (Pentose phosphate cycle) (M00004)
  PRPP biosynthesis, ribose-5P => PRPP (M00005)
  Pentose phosphate pathway, oxidative phase, glucose-6P => ribulose-5P (M00006)
  NAD biosynthesis, aspartate => quinolinate => NAD (M00115)
  Ubiquinone biosynthesis, prokaryotes, chorismate (+ polyprenyl-PP) => ubiquinol (M00117)
  Glutathione biosynthesis, glutamate => glutathione (M00118)
  Pantothenate biosynthesis, valine/L-aspartate => pantothenate (M00119)
  Pentose phosphate pathway, non-oxidative phase, fructose-6P => ribose-5P (M00007)
  Entner-Doudoroff pathway, glucose-6P => glyceraldehyde-3P + pyruvate (M00008)
  Citrate cycle (TCA cycle, Krebs cycle) (M00009)
  Proline biosynthesis, glutamate => proline (M00015)
  Threonine biosynthesis, aspartate => homoserine => threonine (M00018)
  Coenzyme A biosynthesis, pantothenate => CoA (M00120)
  Heme biosynthesis, plants and bacteria, glutamate => heme (M00121)
  Biotin biosynthesis, pimeloyl-ACP/CoA => biotin (M00123)
  Homoprotocatechuate degradation, homoprotocatechuate => 2-oxohept-3-enedioate (M00533)
  Cytochrome bc1 complex respiratory unit (M00151)
  Cytochrome c oxidase, prokaryotes (M00155)
  UDP-Glc biosynthesis, Glc => UDP-Glc (M00549)
  Glycine cleavage system (M00621)
  Dissimilatory nitrate reduction, nitrate => ammonia (M00530)
  Isoleucine biosynthesis, threonine => 2-oxobutanoate => isoleucine (M00570)
  Catechol meta-cleavage, catechol => acetyl-CoA / 4-methylcatechol => propanoyl-CoA (M00569)
  F-type ATPase, prokaryotes and chloroplasts (M00157)
  Phosphate acetyltransferase-acetate kinase pathway, acetyl-CoA => acetate (M00579)
  Leucine biosynthesis, 2-oxoisovalerate => 2-oxoisocaproate (M00432)
  Fatty acid biosynthesis, initiation (M00082)
  Fatty acid biosynthesis, elongation (M00083)
  CAM (Crassulacean acid metabolism), dark (M00168)
  Pyruvate oxidation, pyruvate => acetyl-CoA (M00307)
  beta-Oxidation (M00087)
  Phosphatidylethanolamine (PE) biosynthesis, PA => PS => PE (M00093)
  Arginine biosynthesis, ornithine => arginine (M00844)
  Siroheme biosynthesis, glutamyl-tRNA => siroheme (M00846)
  dTDP-L-Rha biosynthesis, Glc-1P => dTDP-L-Rha (M00793)
  Lipoic acid biosynthesis, plants and bacteria, octanoyl-ACP => dihydrolipoyl-E2/H (M00881)
  Molybdenum cofactor biosynthesis, GTP => molybdenum cofactor (M00880)
  Pyrimidine deoxyribonucleotide biosynthesis, UDP => dTTP (M00938)
  Proline degradation, proline => glutamate (M00970)
  Guanine ribonucleotide degradation, GMP => Urate (M00959)
  UDP-GlcNAc biosynthesis, prokaryotes, Fru-6P => UDP-GlcNAc (M00909)
  Adenine ribonucleotide degradation, AMP => Urate (M00958)
  Ubiquinone biosynthesis, O2-independent, prokaryotes, chorismate (+ polyprenyl-PP) => ubiquinol (M00989)
  UDP-MurNAc biosynthesis, Fru-6P => UDP-MurNAc (M00995)
  UDP-GalNAcA biosynthesis, UDP-GlcNAc => UDP-GalNAcA (M01036)
  UDP-MurNAc biosynthesis, anhMurNAc => UDP-MurNAc (M00996)
  Methylcitrate cycle (M00982)
  GDP-Man biosynthesis, Fru-6P => GDP-Man (M01000)

[Related pathways]
  Glycolysis / Gluconeogenesis; Citrate cycle (TCA cycle); Pentose phosphate pathway; Pentose and glucuronate interconversions; Fructose and mannose metabolism; Galactose metabolism; Ascorbate and aldarate metabolism; Fatty acid biosynthesis; Fatty acid degradation; Ubiquinone and other terpenoid-quinone biosynthesis; Oxidative phosphorylation; Arginine biosynthesis; Purine metabolism; Pyrimidine metabolism; Alanine, aspartate and glutamate metabolism; Glycine, serine and threonine metabolism; Monobactam biosynthesis; Cysteine and methionine metabolism; Valine, leucine and isoleucine degradation; Valine, leucine and isoleucine biosynthesis; Lysine biosynthesis; Lysine degradation; Arginine and proline metabolism; Carbapenem biosynthesis; Histidine metabolism; Tyrosine metabolism; Phenylalanine metabolism; Chlorocyclohexane and chlorobenzene degradation; Benzoate degradation; Fluorobenzoate degradation; Tryptophan metabolism; Phenylalanine, tyrosine and tryptophan biosynthesis; Novobiocin biosynthesis; beta-Alanine metabolism; Taurine and hypotaurine metabolism; Selenocompound metabolism; Cyanoamino acid metabolism; D-Amino acid metabolism; Glutathione metabolism; Starch and sucrose metabolism; Amino sugar and nucleotide sugar metabolism; Streptomycin biosynthesis; Polyketide sugar unit biosynthesis; Acarbose and validamycin biosynthesis; Lipopolysaccharide biosynthesis; O-Antigen nucleotide sugar biosynthesis; Exopolysaccharide biosynthesis; Peptidoglycan biosynthesis; Teichoic acid biosynthesis; Glycerolipid metabolism; Inositol phosphate metabolism; Glycerophospholipid metabolism; alpha-Linolenic acid metabolism; Pyruvate metabolism; Dioxin degradation; Xylene degradation; Toluene degradation; Polycyclic aromatic hydrocarbon degradation; Chloroalkane and chloroalkene degradation; Naphthalene degradation; Aminobenzoate degradation; Glyoxylate and dicarboxylate metabolism; Propanoate metabolism; Styrene degradation; Butanoate metabolism; C5-Branched dibasic acid metabolism; One carbon pool by folate; Methane metabolism; Thiamine metabolism; Riboflavin metabolism; Vitamin B6 metabolism; Nicotinate and nicotinamide metabolism; Pantothenate and CoA biosynthesis; Biotin metabolism; Lipoic acid metabolism; Folate biosynthesis; Porphyrin metabolism; Terpenoid backbone biosynthesis; Carotenoid biosynthesis; Pinene, camphor and geraniol degradation; Nitrogen metabolism; Sulfur metabolism; Caprolactam degradation; Biosynthesis of various alkaloids; Biosynthesis of various plant secondary metabolites; Biosynthesis of unsaturated fatty acids; Biosynthesis of siderophore group nonribosomal peptides; Biosynthesis of vancomycin group antibiotics
